# Cardiolipin Biosynthesis CL(18:0/18:0/22:5(7Z,10Z,13Z,16Z,19Z)/18:1(9Z)) (SMP0069532, PW070545)

Organism: Mus musculus
Category: Metabolic

## Reactions and transport
1. NADH + Dihydroxyacetone phosphate + Hydrogen Ion => NAD + Glycerol 3-phosphate; catalyst: Glycerol-3-phosphate dehydrogenase [NAD(+)], cytoplasmic (Gpd1)
2. Stearoyl-CoA + Glycerol 3-phosphate => Coenzyme A + LPA(18:0/0:0); catalyst: Glycerol-3-phosphate acyltransferase 1, mitochondrial (Gpam)
3. Stearoyl-CoA + LPA(18:0/0:0) => Coenzyme A + PA(18:0/18:0); catalyst: 1-acyl-sn-glycerol-3-phosphate acyltransferase epsilon (Agpat5)
4. Transport: PA(18:0/18:0) [Mitochondrial Outer Membrane] => PA(18:0/18:0) [Mitochondrial Inner Membrane]
5. Cytidine triphosphate + PA(18:0/18:0) => Pyrophosphate + CDP-DG(18:0/18:0); catalyst: Phosphatidate cytidylyltransferase 2 (Cds2); EC 2.7.7.41
6. CDP-DG(18:0/18:0) + Glycerol 3-phosphate => Cytidine monophosphate + PGP(18:0/18:0); catalyst: CDP-diacylglycerol--glycerol-3-phosphate 3-phosphatidyltransferase, mitochondrial (Pgs1); EC 2.7.8.5
7. Water + PGP(18:0/18:0) => PG(18:0/18:0) + Phosphate; catalyst: Phosphatidylglycerophosphatase and protein-tyrosine phosphatase 1 (Ptpmt1)
8. PG(18:0/18:0) + CDP-DG(22:5(7Z,10Z,13Z,16Z,19Z)/18:1(9Z)) => Cytidine monophosphate + CL(18:0/18:0/22:5(7Z,10Z,13Z,16Z,19Z)/18:1(9Z)); catalyst: Cardiolipin synthase (CMP-forming) (Crls1)

## Linked pathways
Glycolysis via Dihydroxyacetone phosphate

## Proteins
Glycerol-3-phosphate acyltransferase 1, mitochondrial (Gpam, Q61586); Phosphatidylglycerophosphatase and protein-tyrosine phosphatase 1 (Ptpmt1, Q66GT5); CDP-diacylglycerol--glycerol-3-phosphate 3-phosphatidyltransferase, mitochondrial (Pgs1, Q8BHF7); Phosphatidate cytidylyltransferase 2 (Cds2, Q99L43); 1-acyl-sn-glycerol-3-phosphate acyltransferase epsilon (Agpat5, Q9D1E8); Cardiolipin synthase (CMP-forming) (Crls1, Q80ZM8); Glycerol-3-phosphate dehydrogenase [NAD(+)], cytoplasmic (Gpd1, P13707)

## Metabolites
CDP-DG(18:0/18:0); CDP-DG(22:5(7Z,10Z,13Z,16Z,19Z)/18:1(9Z)); CL(18:0/18:0/22:5(7Z,10Z,13Z,16Z,19Z)/18:1(9Z)); Coenzyme A; Cytidine monophosphate; Cytidine triphosphate; Dihydroxyacetone phosphate; Glycerol 3-phosphate; Hydrogen Ion; LPA(18:0/0:0); NAD; NADH; PA(18:0/18:0); PG(18:0/18:0); PGP(18:0/18:0); Phosphate; Pyrophosphate; Stearoyl-CoA; Water

## Summary
Cardiolipin (CL) is an important component of the inner mitochondrial membrane where it constitutes about 20% of the total lipid composition. It is essential for the optimal function of numerous enzymes that are involved in mitochondrial energy metabolism (Wikipedia). Cardiolipin biosynthesis occurs mainly in the mitochondria, but there also exists an alternative synthesis route for CDP-diacylglycerol that takes place in the endoplasmic reticulum. This second route may supplement this pathway. All membrane-localized enzymes are coloured dark green in the image. First, dihydroxyacetone phosphate (or glycerone phosphate) from glycolysis is used by the cytosolic enzyme glycerol-3-phosphate dehydrogenase [NAD(+)] to synthesize sn-glycerol 3-phosphate. Second, the mitochondrial outer membrane enzyme glycerol-3-phosphate acyltransferase esterifies an acyl-group to the sn-1 position of sn-glycerol 3-phosphate to form 1-acyl-sn-glycerol 3-phosphate (lysophosphatidic acid or LPA). Third, the enzyme 1-acyl-sn-glycerol-3-phosphate acyltransferase converts LPA into phosphatidic acid (PA or 1,2-diacyl-sn-glycerol 3-phosphate) by esterifying an acyl-group to the sn-2 position of the glycerol backbone. PA is then transferred to the inner mitochondrial membrane to continue cardiolipin synthesis. Fourth, magnesium-dependent phosphatidate cytidylyltransferase catalyzes the conversion of PA into CDP-diacylglycerol. Fifth, CDP-diacylglycerol--glycerol-3-phosphate 3-phosphatidyltransferase synthesizes phosphatidylglycerophosphate (PGP). Sixth, phosphatidylglycerophosphatase and protein-tyrosine phosphatase dephosphorylates PGP to form phosphatidylglycerol (PG). Last, cardiolipin synthase catalyzes the synthesis of cardiolipin by transferring a phosphatidyl group from a second CDP-diacylglycerol to PG. It requires a divalent metal cation cofactor.